AGORA2 Bacillus cereus VDM053: Methane metabolism
Organism: Bacillus cereus VDM053
3 reactions and 2 genes.

1. alpha,beta-Dihydroxyethyl-TPP:formaldehyde glycolaldehydetransferase (FALDGAT)
   alpha,beta-Dihydroxyethyl-ThDP + formaldehyde <-> glycerone + proton + Thiamine diphosphate  (cytosol)
   Genes: WP_000366440.1

2. D-Xylulose-5-phosphate:formaldehyde glycolaldehydetransferase (X5PGAT)
   formaldehyde + D-xylulose 5-phosphate(2-) <-> glycerone + Glyceraldehyde 3-phosphate  (cytosol)
   Genes: WP_000366440.1

3. 5,10-Methylenetetrahydromethanopterin: NADP+ Oxidoreductase (MTHMOR)
   5,10-Methylenetetrahydromethanopterin + Nicotinamide adenine dinucleotide phosphate <-> 5,10-Methenyl-5,6,7,8-tetrahydromethanopterin + Nicotinamide adenine dinucleotide phosphate - reduced  (cytosol)
   Genes: WP_000259543.1

Genes: WP_000366440.1, WP_000259543.1